SRR22360817_bin.7 (ParkinsonLab/Chicken_microbiome): L-proline biosynthesis I
Organism: an organism or community that the file does not name
6 reactions and 2 genes.

- ATP + L-Glutamate ⇌ ADP + L-Glutamyl 5-phosphate in the cytosol. ATP:L-glutamate 5-phosphotransferase (EC 2.7.2.11), encoded by k141_114507_29_832. KEGG R00239; MetaNetX MNXR100277.
- NAD + trans-4-Hydroxy-L-proline → 2 H+ + NADH + 3-Hydroxy-L-1-pyrroline-5-carboxylate in the cytosol. trans-4-Hydroxy-L-proline:NAD+ 5-oxidoreductase (EC 1.5.1.2), encoded by k141_183734_1586_780. KEGG R03291; MetaNetX MNXR100698.
- NADP + trans-4-Hydroxy-L-proline → 2 H+ + NADPH + 3-Hydroxy-L-1-pyrroline-5-carboxylate in the cytosol. trans-4-Hydroxy-L-proline:NADP+ 5-oxidoreductase (EC 1.5.1.2), encoded by k141_183734_1586_780. KEGG R03293; MetaNetX MNXR100699.
- 2 H+ + NADH + 1-Pyrroline-5-carboxylate → NAD + L-Proline in the cytosol. L-Proline:NAD+ 5-oxidoreductase (EC 1.5.1.2), encoded by k141_183734_1586_780. KEGG R01248; MetaNetX MNXR102303.
- L-Proline + Ubiquinone-8 → H+ + 1-Pyrroline-5-carboxylate + Ubiquinol-8 in the cytosol. proline oxidase (EC 1.5.1.2), encoded by k141_183734_1586_780.
- 2 H+ + NADPH + 1-Pyrroline-5-carboxylate → NADP + L-Proline in the cytosol. L-Proline:NADP+ 5-oxidoreductase (EC 1.5.1.2), encoded by k141_183734_1586_780. KEGG R01251; MetaNetX MNXR102302.